AGORA2 Escherichia coli PCN033: Biotin metabolism
Organism: Escherichia coli PCN033
17 reactions and 9 genes.

reaction | equation | compartment | EC | gene rule | PMID
8-amino-7-oxononanoate synthase | L-alanine + proton + Pimeloyl-CoA <=> 8-Amino-7-oxononanoate + Carbon dioxide + Coenzyme A | cytosol | 2.3.1.47 | - | -
adenosylmethionine-8-amino-7-oxononanoate transaminase | 8-Amino-7-oxononanoate + S-Adenosyl-L-methionine <=> S-Adenosyl-4-methylthio-2-oxobutanoate + 7,8-Diaminononanoate | cytosol | 2.6.1.62 | 1001989.3.655.peg | -
dethiobiotin synthase | ATP + Carbon dioxide + 7,8-Diaminononanoate => ADP + Dethiobiotin + 3 proton + hydrogenphosphate | cytosol | 6.3.3.3 | 1001989.3.1437.peg or 1001989.3.659.peg | -
Biotin synthase | S-Adenosyl-L-methionine + Dethiobiotin + Sulfur => Biotin + 5-Deoxyadenosine + proton + L-methionine | cytosol | 2.8.1.6 | 1001989.3.656.peg | -
Biotin sulfoxide reductase | d-biotin d-sulfoxide + proton + Nicotinamide adenine dinucleotide - reduced => Biotin + Water + Nicotinamide adenine dinucleotide | cytosol | 1.-.-.- | PPECC33_RS19390 | -
Biotin sulfoxide reductase | d-biotin d-sulfoxide + proton + Nicotinamide adenine dinucleotide phosphate - reduced => Biotin + Water + Nicotinamide adenine dinucleotide phosphate | cytosol | 1.-.-.- | PPECC33_RS19390 | -
biotin-carboxyl-carrier-protein:carbon-dioxide ligase (ADP-forming) | Holocarboxylase (biotin covalent bound to Lys residue of apoC) + ATP + Bicarbonate => ADP + Carboxybiotin-carboxyl-carrier protein + proton + hydrogenphosphate | cytosol | - | unknown gene and PPECC33_RS21925 and PPECC33_RS17810 and PPECC33_RS17805 | -
Malonyl-CoA methyltransferase BioC | S-Adenosyl-L-methionine + Malonyl-CoA => S-Adenosyl-L-homocysteine + Malonyl-CoA methyl ester | cytosol | 2.1.1.197 | - | -
Malonyl-CoA condensation catalyzed by FabH | proton + Malonyl-[acyl-carrier protein] + Malonyl-CoA methyl ester => 3-ketoglutaryl-ACP methyl ester + Carbon dioxide + Coenzyme A | cytosol | - | - | -
3-ketoacyl-ACP-reductase (FabG) | 3-ketoglutaryl-ACP methyl ester + proton + Nicotinamide adenine dinucleotide phosphate - reduced => 3-hydroxyglutaryl-ACP methyl ester + Nicotinamide adenine dinucleotide phosphate | cytosol | - | - | -
3-hydroxyacyl-ACP-dehydratase (FabZ) | 3-hydroxyglutaryl-ACP methyl ester => Enoylglutaryl-ACP methyl ester + Water | cytosol | - | - | -
Enoyl-ACP-reductase (FabI) | Enoylglutaryl-ACP methyl ester + proton + Nicotinamide adenine dinucleotide phosphate - reduced => Glutaryl-ACP methyl ester + Nicotinamide adenine dinucleotide phosphate | cytosol | - | - | -
Glutaryl-ACP condensation catalyzed by FabB or FabF | Glutaryl-ACP methyl ester + proton + Malonyl-[acyl-carrier protein] => 3-ketopimeloyl-ACP methyl ester + acyl carrier protein + Carbon dioxide | cytosol | - | - | -
3-ketoacyl-ACP-reductase (FabG) | 3-ketopimeloyl-ACP methyl ester + proton + Nicotinamide adenine dinucleotide phosphate - reduced => 3-hydroxypimeloyl-ACP methyl ester + Nicotinamide adenine dinucleotide phosphate | cytosol | - | - | -
3-hydroxyacyl-ACP-dehydratase (FabZ) | 3-hydroxypimeloyl-ACP methyl ester => Enoylpimeloyl-ACP methyl ester + Water | cytosol | - | - | -
Enoyl-ACP-reductase (FabI) | Enoylpimeloyl-ACP methyl ester + proton + Nicotinamide adenine dinucleotide phosphate - reduced => Nicotinamide adenine dinucleotide phosphate + Pimeloyl-ACP methyl ester | cytosol | - | - | -
Cleavage of ester from pimeloyl-ACP methyl ester (BioH) | Water + Pimeloyl-ACP methyl ester => proton + methanol + Pimeloyl-ACP | cytosol | 3.1.1.85 | 1001989.3.3306_4.peg | -